Pathway: Degradation of aromatic compounds - Petrotoga mobilis
KEGG pathway pmo01220
Organism: Petrotoga mobilis (Prokaryotes > Bacteria > Thermotogota > Petrotoga)
Genes are placed on KEGG's reference pathway by orthology. The organism may not use every step.
Class: Pathway map

Microorganisms are known to be capable of degrading diverse chemical substances including man-made chemicals in the environment that are mostly aromatic compounds. This diagram illustrates combination patterns of reaction modules for biodegradation of aromatic compounds, consisting of three main types of ring dihydroxylation modules, followed by meta- or ortho-cleavage modules, together with an optional preprocessing module for converting methyl group to carboxyl group on the aromatic ring.

Reactions:
- Cyclohexanol => Cyclohexanone. Cyclohexanone + NADH + H+ <=> Cyclohexanol + NAD+ (R02229, EC 1.1.1.163). Catalysed by cyclopentanol dehydrogenase: Pmob_0729.
